One subsystem of 148942.549 (emmamglass/PATHGENN), a genome-scale metabolic model of Streptococcus equi subsp. equi: 10 reactions and 14 genes.
The model file names no subsystems; reactions are grouped by the subsystem or pathway that their identifiers have in BiGG, VMH, KEGG or MetaCyc, so a group may be only a fragment of its pathway.
Gene identifiers with a prefix, such as sez:Sez_1090, appear to be sequence matches in KEGG and can belong to other species.

- H2O + NADP + L-Glutamate <=> NADPH + NH3 + 2-Oxoglutarate + H+ in the cytosol. Glutamate Dehydrogenase 2 (EC 1.4.1.3, 1.4.1.4), encoded by sez:Sez_1090.
- 2-Oxoglutarate + L-Aspartate <=> L-Glutamate + Oxaloacetate in the cytosol. 2-oxoglutarate-glutamate aminotransferase (EC 2.6.1.1), encoded by barb:AOA66_0838.
- L-Glutamine + D-fructose-6-phosphate <=> D-Glucosamine phosphate + L-Glutamate in the cytosol. Glucosamine--Fructose-6-Phosphate Aminotransferase (Isomerizing) (EC 2.6.1.16), encoded by seq:SZO_10800 or mas:Mahau_0167.
- 2-Oxoglutarate + L-Alanine <=> Pyruvate + L-Glutamate in the cytosol. ALT (EC 2.6.1.2), encoded by seq:SZO_15930.
- ATP + NH3 + L-Glutamate => ADP + Phosphate + L-Glutamine + H+ in the cytosol. Glutamate-Ammonia Ligase (EC 6.3.1.2), encoded by sez:Sez_0278.
- H2O + L-Glutamine => NH3 + L-Glutamate in the cytosol. GLUN (EC 3.5.1.2, 3.5.1.38, 6.3.5.4), encoded by sezo:SeseC_01475 or seq:SZO_08470 or haxi:HAALTHF_04080n.
- L-Aspartate <=> Fumarate + NH3 in the cytosol. L-Aspartate ammonia-lyase (EC 3.5.1.38, 4.3.1.1), encoded by nev:NTE_00759.
- L-Asparagine + H2O => NH3 + L-Aspartate in the cytosol. ASNN (EC 3.5.1.1, 3.5.1.38), encoded by lec:LGMK_02530 or seu:SEQ_0455.
- ATP + NH3 + L-Aspartate => PPi + AMP + 2 H+ + L-Asparagine in the cytosol. L-Aspartate:ammonia ligase (AMP-forming) (EC 6.3.1.1, 6.3.5.4), encoded by sez:Sez_0574.
- 2-Oxo acid + L-Asparagine <=> 2-Oxosuccinamate + L-Amino acid in the cytosol. L-Asparagine:2-oxo-acid aminotransferase (EC 2.6.1.14), encoded by sez:Sez_0727.

Subsystem: Alanine, aspartate and glutamate metabolism